One subsystem of AGORA2 Escherichia coli KTE53, a genome-scale metabolic model of Escherichia coli KTE53, version 2.01: 133 reactions and 15 genes.

- 10-methyl-trans-undec-2-enoyl-ACP + H+ + NADH -> 10-methyl-undecanoyl-ACP + NAD+ in the cytosol. 10-methyl-trans-undec-2-enoyl-ACPNAD+ oxidoreductase (A-specific) (EC 1.3.1.9), encoded by A1SE_RS13295.
- 10-methyl-undecanoyl-ACP + H+ + Malonyl-[acyl-carrier protein] -> 12-methyl-3-oxo-tridecanoyl-ACP + acyl carrier protein + CO2 in the cytosol. 10-methyl-undecanoyl-ACPmalonyl-[acyl-carrier-protein] C-acyltransferase (decarboxylating) (EC 2.3.1.41), encoded by A1SE_RS14510 and A1SE_RS14490.
- 12-methyl-3-oxo-tridecanoyl-ACP + H+ + NADPH <-> 12-methyl-3-hydroxy-tridecanoyl-ACP + NADP+ in the cytosol. 12-methyl-3-oxo-tridecanoyl-ACPNADP+ oxidoreductase (EC 1.1.1.100), encoded by A1SE_RS22805 or A1SE_RS14500.
- acyl carrier protein + CO2 + H2O + Myristoyl-ACP (n-C14:0ACP) + 2 NADP+ -> Dodecanoyl-ACP (n-C12:0ACP) + 3 H+ + Malonyl-[acyl-carrier protein] + 2 NADPH in the cytosol. Fatty-acyl-ACP synthase (n-C14:0ACP), reversed, no gene assigned.
- Dodecanoyl-ACP (n-C12:0ACP) + H+ + Malonyl-[acyl-carrier protein] -> 3-Oxotetradecanoyl-[acyl-carrier protein] + acyl carrier protein + CO2 in the cytosol. 3-oxoacyl-[acyl-carrier-protein] synthase (n-C14:0) (EC 2.3.1.41), encoded by (A1SE_RS14490 and A1SE_RS14510) or A1SE_RS08080.
- 3-Oxotetradecanoyl-[acyl-carrier protein] + H+ + NADPH <-> (R)-3-Hydroxytetradecanoyl-[acyl-carrier protein] + NADP+ in the cytosol. 3-oxoacyl-[acyl-carrier-protein] reductase (n-C14:0) (EC 1.1.1.100), encoded by A1SE_RS14500 or A1SE_RS22805.
- (R)-3-Hydroxytetradecanoyl-[acyl-carrier protein] -> H2O + trans-Tetradec-2-enoyl-[acyl-carrier protein] in the cytosol. 3-hydroxyacyl-[acyl-carrier-protein] dehydratase (n-C14:0) (EC 4.2.1.59), no gene assigned.
- H+ + NADH + trans-Tetradec-2-enoyl-[acyl-carrier protein] -> Myristoyl-ACP (n-C14:0ACP) + NAD+ in the cytosol. enoyl-[acyl-carrier-protein] reductase (NADH) (n-C14:0) (EC 1.3.1.9), encoded by A1SE_RS13295.
- H+ + Malonyl-[acyl-carrier protein] + Myristoyl-ACP (n-C14:0ACP) -> 3-Oxohexadecanoyl-[acyl-carrier protein] + acyl carrier protein + CO2 in the cytosol. 3-oxoacyl-[acyl-carrier-protein] synthase (n-C16:0) (EC 2.3.1.41), encoded by (A1SE_RS14510 and A1SE_RS14490) or A1SE_RS08080.
- 3-Oxohexadecanoyl-[acyl-carrier protein] + H+ + NADPH <-> R-3-hydroxypalmitoyl-[acyl-carrier protein] + NADP+ in the cytosol. 3-oxoacyl-[acyl-carrier-protein] reductase (n-C16:0) (EC 1.1.1.100), encoded by A1SE_RS14500 or A1SE_RS22805.
- R-3-hydroxypalmitoyl-[acyl-carrier protein] -> H2O + trans-Hexadec-2-enoyl-[acyl-carrier protein] in the cytosol. 3-hydroxyacyl-[acyl-carrier-protein] dehydratase (n-C16:0) (EC 4.2.1.59), no gene assigned.
- H+ + NADH + trans-Hexadec-2-enoyl-[acyl-carrier protein] -> NAD+ + Palmitoyl-ACP (n-C16:0ACP) in the cytosol. enoyl-[acyl-carrier-protein] reductase (NADH) (n-C16:0) (EC 1.3.1.9), encoded by A1SE_RS13295.
- H+ + Malonyl-[acyl-carrier protein] + Palmitoyl-ACP (n-C16:0ACP) -> 3-Oxooctadecanoyl-[acyl-carrier protein] + acyl carrier protein + CO2 in the cytosol. 3-oxoacyl-[acyl-carrier-protein] synthase (n-C18:0) (EC 2.3.1.41), encoded by A1SE_RS14490 and A1SE_RS14510.
- 3-Oxooctadecanoyl-[acyl-carrier protein] + H+ + NADPH <-> (R)-3-Hydroxyoctadecanoyl-[acyl-carrier protein] + NADP+ in the cytosol. 3-oxoacyl-[acyl-carrier-protein] reductase (n-C18:0) (EC 1.1.1.100), encoded by A1SE_RS22805 or A1SE_RS14500.
- (R)-3-Hydroxyoctadecanoyl-[acyl-carrier protein] -> H2O + trans-octadec-2-enoyl-[acyl-carrier protein] in the cytosol. 3-hydroxyacyl-[acyl-carrier-protein] dehydratase (n-C18:0) (EC 4.2.1.59), no gene assigned.
- H+ + NADH + trans-octadec-2-enoyl-[acyl-carrier protein] -> NAD+ + Octadecanoyl-ACP (n-C18:0ACP) in the cytosol. enoyl-[acyl-carrier-protein] reductase (NADH) (n-C18:0) (EC 1.3.1.9), encoded by A1SE_RS13295.
- H+ + Malonyl-[acyl-carrier protein] + Octanoyl-ACP (n-C8:0ACP) -> 3-Oxodecanoyl-[acyl-carrier protein] + acyl carrier protein + CO2 in the cytosol. 3-oxoacyl-[acyl-carrier-protein] synthase (n-C10:0) (EC 2.3.1.41), encoded by (A1SE_RS14510 and A1SE_RS14490) or A1SE_RS08080.
- 3-Oxodecanoyl-[acyl-carrier protein] + H+ + NADPH <-> (R)-3-Hydroxydecanoyl-[acyl-carrier protein] + NADP+ in the cytosol. 3-oxoacyl-[acyl-carrier-protein] reductase (n-C10:0) (EC 1.1.1.100), encoded by A1SE_RS14500 or A1SE_RS22805.
- (R)-3-Hydroxydecanoyl-[acyl-carrier protein] -> H2O + trans-Dec-2-enoyl-[acyl-carrier protein] in the cytosol. 3-hydroxyacyl-[acyl-carrier-protein] dehydratase (n-C10:0) (EC 4.2.1.59), no gene assigned.
- H+ + NADH + trans-Dec-2-enoyl-[acyl-carrier protein] -> Decanoyl-ACP (n-C10:0ACP) + NAD+ in the cytosol. enoyl-[acyl-carrier-protein] reductase (NADH) (n-C10:0) (EC 1.3.1.9), encoded by A1SE_RS13295.
- Decanoyl-ACP (n-C10:0ACP) + H+ + Malonyl-[acyl-carrier protein] -> 3-Oxododecanoyl-[acyl-carrier protein] + acyl carrier protein + CO2 in the cytosol. 3-oxoacyl-[acyl-carrier-protein] synthase (n-C12:0) (EC 2.3.1.41), encoded by (A1SE_RS14510 and A1SE_RS14490) or A1SE_RS08080.
- 3-Oxododecanoyl-[acyl-carrier protein] + H+ + NADPH <-> (R)-3-Hydroxydodecanoyl-[acyl-carrier protein] + NADP+ in the cytosol. 3-oxoacyl-[acyl-carrier-protein] reductase (n-C12:0) (EC 1.1.1.100), encoded by A1SE_RS14500 or A1SE_RS22805.
- (R)-3-Hydroxydodecanoyl-[acyl-carrier protein] -> H2O + trans-Dodec-2-enoyl-[acyl-carrier protein] in the cytosol. 3-hydroxyacyl-[acyl-carrier-protein] dehydratase (n-C12:0) (EC 4.2.1.59), no gene assigned.
- H+ + NADH + trans-Dodec-2-enoyl-[acyl-carrier protein] -> Dodecanoyl-ACP (n-C12:0ACP) + NAD+ in the cytosol. enoyl-[acyl-carrier-protein] reductase (NADH) (n-C12:0) (EC 1.3.1.9), encoded by A1SE_RS13295.
- 10-methyl-dodecanoyl-ACP + H+ + Malonyl-[acyl-carrier protein] -> 12-methyl-3-oxo-tetra-decanoyl-ACP + acyl carrier protein + CO2 in the cytosol. 10-methyl-dodecanoyl-ACPmalonyl-[acyl-carrier-protein] C-acyltransferase (decarboxylating) (EC 2.3.1.41), encoded by A1SE_RS14510 and A1SE_RS14490.
- 12-methyl-3-oxo-tetra-decanoyl-ACP + H+ + NADPH <-> 12-methyl-3-hydroxy-tetra-decanoyl-ACP + NADP+ in the cytosol. 12-methyl-3-oxo-tetra-decanoyl-ACPNADP+ oxidoreductase (EC 1.1.1.100), encoded by A1SE_RS22805 or A1SE_RS14500.
- 12-methyl-3-hydroxy-tetra-decanoyl-ACP -> 12-methyl-trans-tetra-dec-2-enoyl-ACP + H2O in the cytosol. 12-methyl-3-hydroxy-tetra-decanoyl-ACP hydro-lyase (EC 4.2.1.59), no gene assigned.
- 12-methyl-trans-tetra-dec-2-enoyl-ACP + H+ + NADH -> 12-methyl-tetra-decanoyl-ACP + NAD+ in the cytosol. 12-methyl-trans-tetra-dec-2-enoyl-ACPNAD+ oxidoreductase (A-specific) (EC 1.3.1.9), encoded by A1SE_RS13295.
- 12-methyl-tetra-decanoyl-ACP + H+ + Malonyl-[acyl-carrier protein] -> 14-methyl-3-oxo-hexa-decanoyl-ACP + acyl carrier protein + CO2 in the cytosol. 12-methyl-tetra-decanoyl-ACPmalonyl-[acyl-carrier-protein] C-acyltransferase (decarboxylating) (EC 2.3.1.41), encoded by A1SE_RS14510 and A1SE_RS14490.
- 14-methyl-3-oxo-hexa-decanoyl-ACP + H+ + NADPH <-> 14-methyl-3-hydroxy-hexa-decanoyl-ACP + NADP+ in the cytosol. 14-methyl-3-oxo-hexa-decanoyl-ACPNADP+ oxidoreductase (EC 1.1.1.100), encoded by A1SE_RS22805 or A1SE_RS14500.
- 14-methyl-3-hydroxy-hexa-decanoyl-ACP -> 14-methyl-trans-hexa-dec-2-enoyl-ACP + H2O in the cytosol. 14-methyl-3-hydroxy-hexa-decanoyl-ACP hydro-lyase (EC 4.2.1.59), no gene assigned.
- 14-methyl-trans-hexa-dec-2-enoyl-ACP + H+ + NADH -> 14-methyl-hexa-decanoyl-ACP + NAD+ in the cytosol. 14-methyl-trans-hexa-dec-2-enoyl-ACPNAD+ oxidoreductase (A-specific) (EC 1.3.1.9), encoded by A1SE_RS13295.
- 11-methyl-dodecanoyl-ACP + H+ + Malonyl-[acyl-carrier protein] -> 13-methyl-3-oxo-tetra-decanoyl-ACP + acyl carrier protein + CO2 in the cytosol. 11-methyl-dodecanoyl-ACPmalonyl-[acyl-carrier-protein] C-acyltransferase (decarboxylating) (EC 2.3.1.41), encoded by A1SE_RS14490 and A1SE_RS14510.
- 13-methyl-3-oxo-tetra-decanoyl-ACP + H+ + NADPH <-> 13-methyl-3-hydroxy-tetra-decanoyl-ACP + NADP+ in the cytosol. 13-methyl-3-oxo-tetra-decanoyl-ACPNADP+ oxidoreductase (EC 1.1.1.100), encoded by A1SE_RS14500 or A1SE_RS22805.
- 13-methyl-3-hydroxy-tetra-decanoyl-ACP -> 13-methyl-trans-tetra-dec-2-enoyl-ACP + H2O in the cytosol. 13-methyl-3-hydroxy-tetra-decanoyl-ACP hydro-lyase (EC 4.2.1.59), no gene assigned.
- 13-methyl-trans-tetra-dec-2-enoyl-ACP + H+ + NADH -> 13-methyl-tetra-decanoyl-ACP + NAD+ in the cytosol. 13-methyl-trans-tetra-dec-2-enoyl-ACPNAD+ oxidoreductase (A-specific) (EC 1.3.1.9), encoded by A1SE_RS13295.
- 13-methyl-tetra-decanoyl-ACP + H+ + Malonyl-[acyl-carrier protein] -> 15-methyl-3-oxo-hexa-decanoyl-ACP + acyl carrier protein + CO2 in the cytosol. 13-methyl-tetra-decanoyl-ACPmalonyl-[acyl-carrier-protein] C-acyltransferase (decarboxylating) (EC 2.3.1.41), encoded by A1SE_RS14490 and A1SE_RS14510.
- 15-methyl-3-oxo-hexa-decanoyl-ACP + H+ + NADPH <-> 15-methyl-3-hydroxy-hexa-decanoyl-ACP + NADP+ in the cytosol. 15-methyl-3-oxo-hexa-decanoyl-ACPNADP+ oxidoreductase (EC 1.1.1.100), encoded by A1SE_RS22805 or A1SE_RS14500.
- 15-methyl-3-hydroxy-hexa-decanoyl-ACP -> 15-methyl-trans-hexa-dec-2-enoyl-ACP + H2O in the cytosol. 15-methyl-3-hydroxy-hexa-decanoyl-ACP hydro-lyase (EC 4.2.1.59), no gene assigned.
- 15-methyl-trans-hexa-dec-2-enoyl-ACP + H+ + NADH -> 15-methyl-hexa-decanoyl-ACP + NAD+ in the cytosol. 15-methyl-trans-hexa-dec-2-enoyl-ACPNAD+ oxidoreductase (A-specific) (EC 1.3.1.9), encoded by A1SE_RS13295.
- 12-methyl-tridecanoyl-ACP + H+ + Malonyl-[acyl-carrier protein] -> 14-methyl-3-oxo-pentadecanoyl-ACP + acyl carrier protein + CO2 in the cytosol. 12-methyl-tridecanoyl-ACPmalonyl-[acyl-carrier-protein] C-acyltransferase (decarboxylating) (EC 2.3.1.41), encoded by A1SE_RS14490 and A1SE_RS14510.
- 14-methyl-3-oxo-pentadecanoyl-ACP + H+ + NADPH <-> 14-methyl-3-hydroxy-pentadecanoyl-ACP + NADP+ in the cytosol. 14-methyl-3-oxo-pentadecanoyl-ACPNADP+ oxidoreductase (EC 1.1.1.100), encoded by A1SE_RS14500 or A1SE_RS22805.
- 2-methylpropionyl-ACP,isobutyryl-ACP + H+ + Malonyl-[acyl-carrier protein] -> 4-methyl-3-oxo-pentanoyl-ACP + acyl carrier protein + CO2 in the cytosol. 2-methylpropionyl-ACPmalonyl-[acyl-carrier-protein] C-acyltransferase (decarboxylating) (EC 2.3.1.41), encoded by A1SE_RS14490 and A1SE_RS14510.
- 4-methyl-3-oxo-pentanoyl-ACP + H+ + NADPH <-> 4-methyl-3-hydroxy-pentanoyl-ACP + NADP+ in the cytosol. 4-methyl-3-oxo-pentanoyl-ACPNADP+ oxidoreductase (EC 1.1.1.100), encoded by A1SE_RS22805 or A1SE_RS14500.
- 3-methylbutanoyl-ACP,isovaleryl-ACP + H+ + Malonyl-[acyl-carrier protein] -> 5-methyl-3-oxo-hexanoyl-ACP + acyl carrier protein + CO2 in the cytosol. 3-methylbutanoyl-ACPmalonyl-[acyl-carrier-protein] C-acyltransferase (decarboxylating) (EC 2.3.1.41), encoded by A1SE_RS14510 and A1SE_RS14490.
- 5-methyl-3-oxo-hexanoyl-ACP + H+ + NADPH <-> 5-methyl-3-hydroxy-hexanoyl-ACP + NADP+ in the cytosol. 5-methyl-3-oxo-hexanoyl-ACPNADP+ oxidoreductase (EC 1.1.1.100), encoded by A1SE_RS14500 or A1SE_RS22805.
- 5-methyl-3-hydroxy-hexanoyl-ACP -> 5-methyl-trans-hex-2-enoyl-ACP + H2O in the cytosol. 5-methyl-3-hydroxy-hexanoyl-ACP hydro-lyase (EC 4.2.1.59), no gene assigned.
- 5-methyl-trans-hex-2-enoyl-ACP + H+ + NADH -> 5-methyl-hexanoyl-ACP + NAD+ in the cytosol. 5-methyl-trans-hex-2-enoyl-ACPNAD+ oxidoreductase (A-specific) (EC 1.3.1.9), encoded by A1SE_RS13295.
- 5-methyl-hexanoyl-ACP + H+ + Malonyl-[acyl-carrier protein] -> 7-methyl-3-oxo-octanoyl-ACP + acyl carrier protein + CO2 in the cytosol. 5-methyl-hexanoyl-ACPmalonyl-[acyl-carrier-protein] C-acyltransferase (decarboxylating) (EC 2.3.1.41), encoded by A1SE_RS14510 and A1SE_RS14490.
- 7-methyl-3-oxo-octanoyl-ACP + H+ + NADPH <-> 7-methyl-3-hydroxy-octanoyl-ACP + NADP+ in the cytosol. 7-methyl-3-oxo-octanoyl-ACPNADP+ oxidoreductase (EC 1.1.1.100), encoded by A1SE_RS22805 or A1SE_RS14500.
- 7-methyl-3-hydroxy-octanoyl-ACP -> 7-methyl-trans-oct-2-enoyl-ACP + H2O in the cytosol. 7-methyl-3-hydroxy-octanoyl-ACP hydro-lyase (EC 4.2.1.59), no gene assigned.
- 7-methyl-trans-oct-2-enoyl-ACP + H+ + NADH -> 7-methyl-octanoyl-ACP + NAD+ in the cytosol. 7-methyl-trans-oct-2-enoyl-ACPNAD+ oxidoreductase (A-specific) (EC 1.3.1.9), encoded by A1SE_RS13295.
- 7-methyl-octanoyl-ACP + H+ + Malonyl-[acyl-carrier protein] -> 9-methyl-3-oxo-decanoyl-ACP + acyl carrier protein + CO2 in the cytosol. 7-methyl-octanoyl-ACPmalonyl-[acyl-carrier-protein] C-acyltransferase (decarboxylating) (EC 2.3.1.41), encoded by A1SE_RS14490 and A1SE_RS14510.
- 9-methyl-3-oxo-decanoyl-ACP + H+ + NADPH <-> 9-methyl-3-hydroxy-decanoyl-ACP + NADP+ in the cytosol. 9-methyl-3-oxo-decanoyl-ACPNADP+ oxidoreductase (EC 1.1.1.100), encoded by A1SE_RS14500 or A1SE_RS22805.
- 9-methyl-3-hydroxy-decanoyl-ACP -> 9-methyl-trans-dec-2-enoyl-ACP + H2O in the cytosol. 9-methyl-3-hydroxy-decanoyl-ACP hydro-lyase (EC 4.2.1.59), no gene assigned.
- 9-methyl-trans-dec-2-enoyl-ACP + H+ + NADH -> 9-methyl-decanoyl-ACP + NAD+ in the cytosol. 9-methyl-trans-dec-2-enoyl-ACPNAD+ oxidoreductase (A-specific) (EC 1.3.1.9), encoded by A1SE_RS13295.
- 9-methyl-decanoyl-ACP + H+ + Malonyl-[acyl-carrier protein] -> 11-methyl-3-oxo-dodecanoyl-ACP + acyl carrier protein + CO2 in the cytosol. 9-methyl-decanoyl-ACPmalonyl-[acyl-carrier-protein] C-acyltransferase (decarboxylating) (EC 2.3.1.41), encoded by A1SE_RS14510 and A1SE_RS14490.
- 11-methyl-3-oxo-dodecanoyl-ACP + H+ + NADPH <-> 11-methyl-3-hydroxy-dodecanoyl-ACP + NADP+ in the cytosol. 11-methyl-3-oxo-dodecanoyl-ACPNADP+ oxidoreductase (EC 1.1.1.100), encoded by A1SE_RS14500 or A1SE_RS22805.
- 11-methyl-3-hydroxy-dodecanoyl-ACP -> 11-methyl-trans-dodec-2-enoyl-ACP + H2O in the cytosol. 11-methyl-3-hydroxy-dodecanoyl-ACP hydro-lyase (EC 4.2.1.59), no gene assigned.
- 11-methyl-trans-dodec-2-enoyl-ACP + H+ + NADH -> 11-methyl-dodecanoyl-ACP + NAD+ in the cytosol. 11-methyl-trans-dodec-2-enoyl-ACPNAD+ oxidoreductase (A-specific) (EC 1.3.1.9), encoded by A1SE_RS13295.
- 2-methylbutanoyl-ACP,2-methylbutyryl-ACP + H+ + Malonyl-[acyl-carrier protein] -> 4-methyl-3-oxo-hexanoyl-ACP + acyl carrier protein + CO2 in the cytosol. 4-methyl-3-oxo-hexanoyl-ACPmalonyl-[acyl-carrier-protein] C-acyltransferase (decarboxylating) (EC 2.3.1.41), encoded by A1SE_RS14490 and A1SE_RS14510.
- 4-methyl-3-oxo-hexanoyl-ACP + H+ + NADPH <-> 4-methyl-3-hydroxy-hexanoyl-ACP + NADP+ in the cytosol. 4-methyl-3-oxo-hexanoyl-ACPNADP+ oxidoreductase (EC 1.1.1.100), encoded by A1SE_RS22805 or A1SE_RS14500.
- 4-methyl-3-hydroxy-hexanoyl-ACP -> 4-methyl-trans-hex-2-enoyl-ACP + H2O in the cytosol. 4-methyl-3-hydroxy-hexanoyl-ACP hydro-lyase (EC 4.2.1.59), no gene assigned.
- 4-methyl-trans-hex-2-enoyl-ACP + H+ + NADH -> 4-methyl-hexanoyl-ACP + NAD+ in the cytosol. 4-methyl-trans-hex-2-enoyl-ACPNAD+ oxidoreductase (A-specific) (EC 1.3.1.9), encoded by A1SE_RS13295.
- 4-methyl-hexanoyl-ACP + H+ + Malonyl-[acyl-carrier protein] -> 6-methyl-3-oxo-octanoyl-ACP + acyl carrier protein + CO2 in the cytosol. 4-methyl-hexanoyl-ACPmalonyl-[acyl-carrier-protein] C-acyltransferase (decarboxylating) (EC 2.3.1.41), encoded by A1SE_RS14510 and A1SE_RS14490.
- 6-methyl-3-oxo-octanoyl-ACP + H+ + NADPH <-> 6-methyl-3-hydroxy-octanoyl-ACP + NADP+ in the cytosol. 6-methyl-3-oxo-octanoyl-ACPNADP+ oxidoreductase (EC 1.1.1.100), encoded by A1SE_RS22805 or A1SE_RS14500.
- 6-methyl-3-hydroxy-octanoyl-ACP -> 6-methyl-trans-oct-2-enoyl-ACP + H2O in the cytosol. 6-methyl-3-hydroxy-octanoyl-ACP hydro-lyase (EC 4.2.1.59), no gene assigned.
- 6-methyl-trans-oct-2-enoyl-ACP + H+ + NADH -> 6-methyl-octanoyl-ACP + NAD+ in the cytosol. 6-methyl-trans-oct-2-enoyl-ACPNAD+ oxidoreductase (A-specific) (EC 1.3.1.9), encoded by A1SE_RS13295.
- 6-methyl-octanoyl-ACP + H+ + Malonyl-[acyl-carrier protein] -> 8-methyl-3-oxo-decanoyl-ACP + acyl carrier protein + CO2 in the cytosol. 6-methyl-octanoyl-ACPmalonyl-[acyl-carrier-protein] C-acyltransferase (decarboxylating) (EC 2.3.1.41), encoded by A1SE_RS14490 and A1SE_RS14510.
- 8-methyl-3-oxo-decanoyl-ACP + H+ + NADPH <-> 8-methyl-3-hydroxy-decanoyl-ACP + NADP+ in the cytosol. 8-methyl-3-oxo-decanoyl-ACPNADP+ oxidoreductase (EC 1.1.1.100), encoded by A1SE_RS14500 or A1SE_RS22805.
- 8-methyl-3-hydroxy-decanoyl-ACP -> 8-methyl-trans-dec-2-enoyl-ACP + H2O in the cytosol. 8-methyl-3-hydroxy-decanoyl-ACP hydro-lyase (EC 4.2.1.59), no gene assigned.
- 8-methyl-trans-dec-2-enoyl-ACP + H+ + NADH -> 8-methyl-decanoyl-ACP + NAD+ in the cytosol. 8-methyl-trans-dec-2-enoyl-ACPNAD+ oxidoreductase (A-specific) (EC 1.3.1.9), encoded by A1SE_RS13295.
- 8-methyl-decanoyl-ACP + H+ + Malonyl-[acyl-carrier protein] -> 10-methyl-3-oxo-dodecanoyl-ACP + acyl carrier protein + CO2 in the cytosol. 8-methyl-decanoyl-ACPmalonyl-[acyl-carrier-protein] C-acyltransferase (decarboxylating) (EC 2.3.1.41), encoded by A1SE_RS14510 and A1SE_RS14490.
- 10-methyl-3-oxo-dodecanoyl-ACP + H+ + NADPH <-> 10-methyl-3-hydroxy-dodecanoyl-ACP + NADP+ in the cytosol. 10-methyl-3-oxo-dodecanoyl-ACPNADP+ oxidoreductase (EC 1.1.1.100), encoded by A1SE_RS14500 or A1SE_RS22805.
- 10-methyl-3-hydroxy-dodecanoyl-ACP -> 10-methyl-trans-dodec-2-enoyl-ACP + H2O in the cytosol. 10-methyl-3-hydroxy-dodecanoyl-ACP hydro-lyase (EC 4.2.1.59), no gene assigned.
- 10-methyl-trans-dodec-2-enoyl-ACP + H+ + NADH -> 10-methyl-dodecanoyl-ACP + NAD+ in the cytosol. 10-methyl-trans-dodec-2-enoyl-ACPNAD+ oxidoreductase (A-specific) (EC 1.3.1.9), encoded by A1SE_RS13295.
- 4-methyl-pentanoyl-ACP + H+ + Malonyl-[acyl-carrier protein] -> 6-methyl-3-oxo-heptanoyl-ACP + acyl carrier protein + CO2 in the cytosol. 4-methyl-pentanoyl-ACPmalonyl-[acyl-carrier-protein] C-acyltransferase (decarboxylating) (EC 2.3.1.41), encoded by A1SE_RS14510 and A1SE_RS14490.
- 6-methyl-3-oxo-heptanoyl-ACP + H+ + NADPH <-> 6-methyl-3-hydroxy-heptanoyl-ACP + NADP+ in the cytosol. 6-methyl-3-oxo-heptanoyl-ACPNADP+ oxidoreductase (EC 1.1.1.100), encoded by A1SE_RS14500 or A1SE_RS22805.
- Butyryl-ACP (n-C4:0ACP) + H+ + Malonyl-[acyl-carrier protein] -> 3-Oxohexanoyl-[acyl-carrier protein] + acyl carrier protein + CO2 in the cytosol. 3-oxoacyl-[acyl-carrier-protein] synthase (n-C6:0) (EC 2.3.1.41), encoded by (A1SE_RS14510 and A1SE_RS14490) or A1SE_RS08080.
- 3-Oxohexanoyl-[acyl-carrier protein] + H+ + NADPH <-> (R)-3-Hydroxyhexanoyl-[acyl-carrier protein] + NADP+ in the cytosol. 3-oxoacyl-[acyl-carrier-protein] reductase (n-C6:0) (EC 1.1.1.100), encoded by A1SE_RS14500 or A1SE_RS22805.
- (R)-3-Hydroxyhexanoyl-[acyl-carrier protein] -> H2O + trans-Hex-2-enoyl-[acyl-carrier protein] in the cytosol. 3-hydroxyacyl-[acyl-carrier-protein] dehydratase (n-C6:0) (EC 4.2.1.59), no gene assigned.
- H+ + NADH + trans-Hex-2-enoyl-[acyl-carrier protein] -> Hexanoyl-ACP (n-C6:0ACP) + NAD+ in the cytosol. enoyl-[acyl-carrier-protein] reductase (NADH) (n-C6:0) (EC 1.3.1.9), encoded by A1SE_RS13295.
- H+ + Hexanoyl-ACP (n-C6:0ACP) + Malonyl-[acyl-carrier protein] -> 3-Oxooctanoyl-[acyl-carrier protein] + acyl carrier protein + CO2 in the cytosol. 3-oxoacyl-[acyl-carrier-protein] synthase (n-C8:0) (EC 2.3.1.41), encoded by (A1SE_RS14490 and A1SE_RS14510) or A1SE_RS08080.
- 3-Oxooctanoyl-[acyl-carrier protein] + H+ + NADPH <-> (R)-3-Hydroxyoctanoyl-[acyl-carrier protein] + NADP+ in the cytosol. 3-oxoacyl-[acyl-carrier-protein] reductase (n-C8:0) (EC 1.1.1.100), encoded by A1SE_RS14500 or A1SE_RS22805.
- (R)-3-Hydroxyoctanoyl-[acyl-carrier protein] -> H2O + trans-Oct-2-enoyl-[acyl-carrier protein] in the cytosol. 3-hydroxyacyl-[acyl-carrier-protein] dehydratase (n-C8:0) (EC 4.2.1.59), no gene assigned.
- H+ + NADH + trans-Oct-2-enoyl-[acyl-carrier protein] -> NAD+ + Octanoyl-ACP (n-C8:0ACP) in the cytosol. enoyl-[acyl-carrier-protein] reductase (NADH) (n-C8:0) (EC 1.3.1.9), encoded by A1SE_RS13295.
- 6-methyl-heptanoyl-ACP + H+ + Malonyl-[acyl-carrier protein] -> 8-methyl-3-oxo-nonanoyl-ACP + acyl carrier protein + CO2 in the cytosol. 6-methyl-heptanoyl-ACPmalonyl-[acyl-carrier-protein] C-acyltransferase (decarboxylating) (EC 2.3.1.41), encoded by A1SE_RS14490 and A1SE_RS14510.
- 8-methyl-3-oxo-nonanoyl-ACP + H+ + NADPH <-> 8-methyl-3-hydroxy-nonanoyl-ACP + NADP+ in the cytosol. 8-methyl-3-oxo-nonanoyl-ACPNADP+ oxidoreductase (EC 1.1.1.100), encoded by A1SE_RS14500 or A1SE_RS22805.
- 8-methyl-nonanoyl-ACP + H+ + Malonyl-[acyl-carrier protein] -> 10-methyl-3-oxo-undecanoyl-ACP + acyl carrier protein + CO2 in the cytosol. 8-methyl-nonanoyl-ACPmalonyl-[acyl-carrier-protein] C-acyltransferase (decarboxylating) (EC 2.3.1.41), encoded by A1SE_RS14490 and A1SE_RS14510.
- 10-methyl-3-oxo-undecanoyl-ACP + H+ + NADPH <-> 10-methyl-3-hydroxy-undecanoyl-ACP + NADP+ in the cytosol. 10-methyl-3-oxo-undecanoyl-ACPNADP+ oxidoreductase (EC 1.1.1.100), encoded by A1SE_RS14500 or A1SE_RS22805.
- Acetyl-ACP + H+ + Malonyl-[acyl-carrier protein] -> acyl carrier protein + Acetoacetyl-ACP + CO2 in the cytosol. beta-ketoacyl-ACP synthase (EC 2.3.1.41), encoded by (A1SE_RS14490 and A1SE_RS14510) or A1SE_RS08080.
- Acetoacetyl-ACP + H+ + NADPH <-> (3R)-3-Hydroxyacyl-[acyl-carrier protein] + NADP+ in the cytosol. 3-oxoacyl-[acyl-carrier-protein] reductase (n-C4:0) (EC 1.1.1.100), encoded by A1SE_RS14500 or A1SE_RS22805.
- (3R)-3-Hydroxyacyl-[acyl-carrier protein] -> But-2-enoyl-[acyl-carrier protein] + H2O in the cytosol. 3-hydroxyacyl-[acyl-carrier-protein] dehydratase (n-C4:0) (EC 4.2.1.59), no gene assigned.
- But-2-enoyl-[acyl-carrier protein] + H+ + NADH -> Butyryl-ACP (n-C4:0ACP) + NAD+ in the cytosol. enoyl-[acyl-carrier-protein] reductase (NADH) (n-C4:0) (EC 1.3.1.9), encoded by A1SE_RS13295.
- 12-methyl-trans-tridec-2-enoyl-ACP + H+ + NADH -> 12-methyl-tridecanoyl-ACP + NAD+ in the cytosol. 12-methyl-trans-tridec-2-enoyl-ACPNAD+ oxidoreductase (A-specific) (EC 1.3.1.9), encoded by A1SE_RS13295.
- 14-methyl-trans-pentadec-2-enoyl-ACP + H+ + NADH -> 14-methyl-pentadecanoyl-ACP + NAD+ in the cytosol. 14-methyl-trans-pentadec-2-enoyl-ACPNAD+ oxidoreductase (A-specific) (EC 1.3.1.9), encoded by A1SE_RS13295.
- 4-methyl-trans-pent-2-enoyl-ACP + H+ + NADH -> 4-methyl-pentanoyl-ACP + NAD+ in the cytosol. 4-methyl-trans-pent-2-enoyl-ACPNAD+ oxidoreductase (A-specific) (EC 1.3.1.9), encoded by A1SE_RS13295.
- 6-methyl-trans-hept-2-enoyl-ACP + H+ + NADH -> 6-methyl-heptanoyl-ACP + NAD+ in the cytosol. 6-methyl-trans-hept-2-enoyl-ACPNAD+ oxidoreductase (A-specific) (EC 1.3.1.9), encoded by A1SE_RS13295.
- 8-methyl-trans-non-2-enoyl-ACP + H+ + NADH -> 8-methyl-nonanoyl-ACP + NAD+ in the cytosol. 8-methyl-trans-non-2-enoyl-ACPNAD+ oxidoreductase (A-specific) (EC 1.3.1.9), encoded by A1SE_RS13295.
- 2-Methylprop-2-enoyl-CoA + H2O -> (S)-3-Hydroxyisobutyryl-CoA in the cytosol. 3-hydroxyacyl-CoA dehydratase (3-hydroxyisobutyryl-CoA) (EC 4.2.1.17), encoded by A1SE_RS20310 or A1SE_RS07995 or WP_001059069.1.
- (R)-3-hydroxybutanoyl-CoA(4-) <-> crotonoyl-CoA(4-) + H2O in the cytosol. 3-hydroxyacyl-CoA ((R)-3-hydroxybutanoyl-CoA) (EC 4.2.1.55), encoded by A1SE_RS22815 or A1SE_RS23700.
- (S)-3-hydroxybutanoyl-CoA(4-) <-> crotonoyl-CoA(4-) + H2O in the cytosol. 3-hydroxyacyl-CoA dehydratase (3-hydroxybutanoyl-CoA) (EC 4.2.1.17), encoded by A1SE_RS20310 or WP_001059069.1 or A1SE_RS07995.
- 2-methylcrotonoyl-CoA(4-) + H2O <-> (2S,3S)-3-hydroxy-2-methylbutanoyl-CoA(4-) in the cytosol. 2-Methylprop-2-enoyl-CoA (2-Methylbut-2-enoyl-CoA) (EC 4.2.1.17), encoded by WP_001059069.1 or A1SE_RS07995 or A1SE_RS20310.
- (2S,3S)-3-hydroxy-2-methylbutanoyl-CoA(4-) + NAD+ <-> 2-methylacetoacetyl-CoA(4-) + H+ + NADH in the cytosol. 3-hydroxyacyl-CoA dehydrogenase (2-Methylacetoacetyl-CoA) (EC 1.1.1.35), encoded by ((A1SE_RS20310 or A1SE_RS07995) and unknown gene) or (A1SE_RS20310 or A1SE_RS07995).
- ATP + CoA + tetradecanoate (n-C14:0) -> AMP + Diphosphate + Tetradecanoyl-CoA (n-C14:0CoA) in the cytosol. Fatty-Acid- Coenzyme A Ligase (Tetradecanoate) (EC 6.2.1.3), encoded by WP_001443143.1 or A1SE_RS11005.
- ATP + CoA + Hexadecanoate (n-C16:0) -> AMP + Palmitoyl-CoA (n-C16:0CoA) + Diphosphate in the cytosol. C160 Fatty Acid Activation (EC 6.2.1.3), encoded by A1SE_RS11005 or WP_001443143.1.
- ATP + CoA + Hexadecenoate (n-C16:1) <-> AMP + Hexadecenoyl-CoA (n-C16:1CoA) + Diphosphate in the cytosol. Fatty-Acid- Coenzyme A Ligase (Hexadecenoate), encoded by A1SE_RS11005 or WP_001443143.1.
- ATP + CoA + octadecanoate (n-C18:0) -> AMP + Diphosphate + Stearoyl-CoA (n-C18:0CoA) in the cytosol. C180 Fatty Acid Activation (EC 6.2.1.3), encoded by WP_001443143.1 or A1SE_RS11005.
- ATP + CoA + octadecenoate (n-C18:1) -> AMP + Octadecenoyl-CoA (n-C18:1CoA) + Diphosphate in the cytosol. C181 Fatty Acid Activation (EC 6.2.1.3), encoded by WP_001443143.1 or A1SE_RS11005.
- ATP + CoA + Fatty acid (Anteiso-C15:0) <-> fa4coa,Anteiso-C15:0 CoA Anteisopentadecanoyl-CoA + AMP + Diphosphate in the cytosol. fatty-acid--CoA ligase (ANTEISO15) (EC 6.2.1.3), encoded by A1SE_RS11005 or WP_001443143.1.
- ATP + CoA + Fatty acid (Anteiso-C17:0) <-> fa12coa,Anteiso-C17:0 CoA Anteisoheptadecanoyl-CoA + AMP + Diphosphate in the cytosol. fatty-acid--CoA ligase (ANTEISO17) (EC 6.2.1.3), encoded by WP_001443143.1 or A1SE_RS11005.
- ATP + CoA + Fatty acid (Iso-C14:0) <-> AMP + fa1coa,Iso-C14:0 CoA Isotetradecanoyl-CoA + Diphosphate in the cytosol. fatty-acid--CoA ligase (ISO14) (EC 6.2.1.3), encoded by WP_001443143.1 or A1SE_RS11005.
- ATP + CoA + Fatty acid (Iso-C15:0) <-> AMP + fa3coa,Iso-C15:0 CoA Isopentadecanoyl-CoA + Diphosphate in the cytosol. fatty-acid--CoA ligase (ISO15) (EC 6.2.1.3), encoded by A1SE_RS11005 or WP_001443143.1.
- ATP + CoA + Fatty acid (iso-C16:0) <-> AMP + fa6coa,Iso-C16:0 CoA Isohexadecanoyl-CoA + Diphosphate in the cytosol. fatty-acid--CoA ligase (ISO16) (EC 6.2.1.3), encoded by WP_001443143.1 or A1SE_RS11005.
- ATP + CoA + Fatty acid (Iso-C17:0) <-> AMP + fa11coa, Iso-C17:0 CoA Isoheptadecanoyl-CoA + Diphosphate in the cytosol. fatty-acid--CoA ligase (ISO17) (EC 6.2.1.3), encoded by A1SE_RS11005 or WP_001443143.1.
- Acetoacetyl-CoA + H+ + NADH <-> (S)-3-hydroxybutanoyl-CoA(4-) + NAD+ in the cytosol. 3-hydroxyacyl-CoA dehydrogenase (acetoacetyl-CoA) (EC 1.1.1.35), encoded by ((A1SE_RS07995 or A1SE_RS20310) and unknown gene) or (A1SE_RS20310 or A1SE_RS07995).
- 3-Oxohexanoyl-CoA + H+ + NADH <-> (S)-3-Hydroxyhexanoyl-CoA + NAD+ in the cytosol. 3-hydroxyacyl-CoA dehydrogenase (3-oxohexanoyl-CoA) (EC 1.1.1.35), encoded by ((A1SE_RS20310 or A1SE_RS07995) and unknown gene) or (A1SE_RS07995 or A1SE_RS20310).
- 3-Oxooctanoyl-CoA + H+ + NADH <-> (S)-3-Hydroxyoctanoyl-CoA + NAD+ in the cytosol. 3-hydroxyacyl-CoA dehydrogenase (3-oxooctanoyl-CoA) (EC 1.1.1.35), encoded by ((A1SE_RS07995 or A1SE_RS20310) and unknown gene) or (A1SE_RS20310 or A1SE_RS07995).
- (S)-3-Hydroxyoctanoyl-CoA <-> H2O + trans-Oct-2-enoyl-CoA in the cytosol. 3-hydroxyacyl-CoA dehydratase (3-hydroxyoctanoyl-CoA) (EC 4.2.1.17), encoded by A1SE_RS20310 or A1SE_RS07995 or WP_001059069.1.
- 3-Oxodecanoyl-CoA + H+ + NADH <-> (S)-3-Hydroxydecanoyl-CoA + NAD+ in the cytosol. 3-hydroxyacyl-CoA dehydrogenase (3-oxodecanoyl-CoA) (EC 1.1.1.35), encoded by ((A1SE_RS20310 or A1SE_RS07995) and unknown gene) or (A1SE_RS07995 or A1SE_RS20310).
- (S)-3-Hydroxydecanoyl-CoA <-> trans-Dec-2-enoyl-CoA + H2O in the cytosol. 3-hydroxyacyl-CoA dehydratase (3-hydroxydecanoyl-CoA) (EC 4.2.1.17), encoded by A1SE_RS20310 or WP_001059069.1 or A1SE_RS07995.
- 3-Oxododecanoyl-CoA + H+ + NADH <-> (S)-3-Hydroxydodecanoyl-CoA + NAD+ in the cytosol. 3-hydroxyacyl-CoA dehydrogenase (3-oxododecanoyl-CoA) (EC 1.1.1.35), encoded by (unknown gene and (A1SE_RS07995 or A1SE_RS20310)) or (A1SE_RS20310 or A1SE_RS07995).
- (S)-3-Hydroxydodecanoyl-CoA <-> trans-Dodec-2-enoyl-CoA + H2O in the cytosol. 3-hydroxyacyl-CoA dehydratase (3-hydroxydodecanoyl-CoA) (EC 4.2.1.17), encoded by A1SE_RS20310 or WP_001059069.1 or A1SE_RS07995.
- 3-Oxotetradecanoyl-CoA + H+ + NADH <-> (S)-3-Hydroxytetradecanoyl-CoA + NAD+ in the cytosol. 3-hydroxyacyl-CoA dehydrogenase (3-oxotetradecanoyl-CoA) (EC 1.1.1.35), encoded by (unknown gene and (A1SE_RS07995 or A1SE_RS20310)) or (A1SE_RS07995 or A1SE_RS20310).
- (S)-3-Hydroxytetradecanoyl-CoA <-> H2O + trans-Tetradec-2-enoyl-CoA in the cytosol. 3-hydroxyacyl-CoA dehydratase (3-hydroxytetradecanoyl-CoA) (EC 4.2.1.17), encoded by A1SE_RS20310 or A1SE_RS07995 or WP_001059069.1.
- 3-oxopalmitoyl-CoA(4-) + H+ + NADH <-> (S)-3-Hydroxyhexadecanoyl-CoA + NAD+ in the cytosol. 3-hydroxyacyl-CoA dehydrogenase (3-oxohexadecanoyl-CoA) (EC 1.1.1.35), encoded by ((A1SE_RS07995 or A1SE_RS20310) and unknown gene) or (A1SE_RS07995 or A1SE_RS20310).
- (S)-3-Hydroxyhexadecanoyl-CoA <-> H2O + trans-Hexadec-2-enoyl-CoA in the cytosol. 3-hydroxyacyl-CoA dehydratase (3-hydroxyhexadecanoyl-CoA) (EC 4.2.1.17), encoded by WP_001059069.1 or A1SE_RS07995 or A1SE_RS20310.
- (3S)-3-Hydroxyadipyl-CoA + NAD+ -> H+ + NADH + 3-Oxoadipyl-CoA in the cytosol. 3-hydroxyadipyl-CoA dehydrogenase (NADH) (EC 1.1.1.35), encoded by ((A1SE_RS07995 or A1SE_RS20310) and unknown gene) or (A1SE_RS07995 or A1SE_RS20310).
- docosanoylcoa + H2O <-> CoA + Behenic acid + H+ in the cytosol. Palmitoyl Coenzyme A Hydrolase, encoded by A1SE_RS08890 or A1SE_RS18830.
- H2O + tetracosanoyl-CoA (n-C24:0CoA) <-> CoA + H+ + lignocerate in the cytosol. Palmitoyl Coenzyme A Hydrolase (EC 3.1.2.2), encoded by A1SE_RS08890 or A1SE_RS18830.
- H2O + nervonyl coenzyme A <-> CoA + H+ + nervonate in the cytosol. RE3237, encoded by A1SE_RS08890 or A1SE_RS18830.
- 11-cis-eicosenoyl-CoA + H2O <-> Eicosenoic acid + CoA + H+ in the cytosol. RE3238, encoded by A1SE_RS18830 or A1SE_RS08890.
- cis-13-docosenoyl-CoA + H2O <-> CoA + docosenoic acid (C22:1) + H+ in the cytosol. RE3239, encoded by A1SE_RS08890 or A1SE_RS18830.

Subsystem: Fatty acid synthesis